One subsystem of Lactobacillus vaginalis DSM 5837 = ATCC 49540 (Tjmoutinho/Lactobacillus), a genome-scale metabolic model of Limosilactobacillus vaginalis DSM 5837 = ATCC 49540: 45 reactions and 38 genes.
The model file names no subsystems; reactions are grouped by the subsystem or pathway that their identifiers have in BiGG, VMH, KEGG or MetaCyc, so a group may be only a fragment of its pathway.

1. ATP phosphohydrolase (protein-secreting), EC 3.6.1.15, 3.6.1.3, 3.6.1.5
   H2O + ATP -> ADP + Phosphate + H+  (cytosol)
   Genes: 1423814_._6_._peg_._1567 or 1423814_._6_._peg_._694

2. guanosine-3',5'-bis(diphosphate) 3'-diphosphohydrolase, EC 3.1.7.2
   H2O + Guanosine 3',5'-bis(diphosphate) -> PPi + GDP  (cytosol)
   Genes: 1423814_._6_._peg_._1375

3. ATP:AMP phosphotransferase, EC 2.7.4.3
   ATP + AMP + H+ <-> 2 ADP  (cytosol)
   Genes: 1423814_._6_._peg_._1069

4. 2'-Deoxyguanosine 5'-triphosphate:oxydized-thioredoxin 2'-oxidoreductase, EC 1.17.4.2
   GTP + trdrd -> H2O + dGTP + trdox  (cytosol)
   Genes: 1423814_._6_._peg_._1318

5. ATP:dGDP phosphotransferase, EC 2.7.4.6
   ATP + dGDP <-> ADP + dGTP  (cytosol)
   Genes: 1423814_._6_._peg_._695

6. Adenosine ribohydrolase, EC 3.2.2.1, 3.2.2.7, 3.2.2.8
   H2O + Adenosine <-> D-Ribose + Adenine  (cytosol)
   Genes: 1423814_._6_._peg_._1178

7. Xanthosine ribohydrolase, EC 3.2.2.1, 3.2.2.8
   H2O + Xanthosine <-> D-Ribose + XAN  (cytosol)
   Genes: 1423814_._6_._peg_._1178

8. Inosine ribohydrolase, EC 3.2.2.1, 3.2.2.2, 3.2.2.8
   H2O + Inosine <-> D-Ribose + HYXN  (cytosol)
   Genes: 1423814_._6_._peg_._1178

9. Guanosine ribohydrolase, EC 3.2.2.1, 3.2.2.8
   H2O + Guanosine <-> D-Ribose + Guanine  (cytosol)
   Genes: 1423814_._6_._peg_._1178

10. GMP:diphosphate 5-phospho-alpha-D-ribosyltransferase, EC 2.4.2.22, 2.4.2.7, 2.4.2.8
   PRPP + Guanine -> PPi + H+ + GMP  (cytosol)
   Genes: 1423814_._6_._peg_._440 or 1423814_._6_._peg_._958

11. inosine-5'-phosphate:NADP+ oxidoreductase (aminating), EC 1.6.6.8, 1.7.1.7
   NADPH + 2 H+ + GMP -> NADP + NH3 + IMP  (cytosol)
   Genes: 1423814_._6_._peg_._42

12. IMP:L-aspartate ligase (GDP-forming), EC 6.3.4.4
   GTP + L-Aspartate + IMP -> Phosphate + GDP + 2 H+ + Adenylosuccinate  (cytosol)
   Genes: 1423814_._6_._peg_._41

13. N6-(1,2-dicarboxyethyl)AMP AMP-lyase (fumarate-forming), EC 4.3.2.2
   Adenylosuccinate <-> AMP + Fumarate  (cytosol)
   Genes: 1423814_._6_._peg_._632 or 1423814_._6_._peg_._632

14. 1-(5'-Phosphoribosyl)-5-amino-4-(N-succinocarboxamide)-imidazole AMP-lyase, EC 4.3.2.2
   SAICAR <-> H+ + Fumarate + AICAR  (cytosol)
   Genes: 1423814_._6_._peg_._632 or 1423814_._6_._peg_._632

15. 10-Formyltetrahydrofolate:5'-phosphoribosyl-5-amino-4-imidazolecarboxamide formyltransferase, EC 2.1.2.3
   10-Formyltetrahydrofolate + AICAR <-> Tetrahydrofolate + FAICAR  (cytosol)
   Genes: 1423814_._6_._peg_._619 and 1423814_._6_._peg_._619

16. 10-Formyltetrahydrofolate:5'-phosphoribosylglycinamide formyltransferase, EC 2.1.2.2
   10-Formyltetrahydrofolate + GAR <-> H+ + Tetrahydrofolate + N-Formyl-GAR  (cytosol)
   Genes: 1423814_._6_._peg_._620 or 1423814_._6_._peg_._620

17. 5'-Phosphoribosylformylglycinamide:L-glutamine amido-ligase (ADP-forming), EC 6.3.5.3
   H2O + ATP + L-Glutamine + N-Formyl-GAR -> ADP + Phosphate + L-Glutamate + H+ + 5'-Phosphoribosylformylglycinamidine  (cytosol)
   Genes: 1423814_._6_._peg_._623 and 1423814_._6_._peg_._624 and 1423814_._6_._peg_._625

18. 2-(Formamido)-N1-(5-phosphoribosyl)acetamidine cyclo-ligase (ADP-forming), EC 6.3.3.1
   ATP + 5'-Phosphoribosylformylglycinamidine <-> ADP + Phosphate + H+ + AIR  (cytosol)
   Genes: 1423814_._6_._peg_._621 or 1423814_._6_._peg_._621

19. IMP 1,2-hydrolase (decyclizing), EC 2.1.2.3, 3.5.4.10
   H2O + IMP <-> FAICAR  (cytosol)
   Genes: 1423814_._6_._peg_._619 and 1423814_._6_._peg_._619

20. IMP:NAD+ oxidoreductase, EC 1.1.1.205
   H2O + NAD + IMP <-> NADH + H+ + XMP  (cytosol)
   Genes: 1423814_._6_._peg_._2

21. ATP:GMP phosphotransferase, EC 2.7.4.8
   ATP + H+ + GMP <-> ADP + GDP  (cytosol)
   Genes: 1423814_._6_._peg_._1201 or 1423814_._6_._peg_._1201

22. Guanine aminohydrolase, EC 3.5.4.3
   H2O + H+ + Guanine -> NH3 + XAN  (cytosol)
   Genes: 1423814_._6_._peg_._1094

23. XMP:pyrophosphate phosphoribosyltransferase, EC 2.4.2.22, 2.4.2.8
   PRPP + XAN -> PPi + H+ + XMP  (cytosol)
   Genes: (1423814_._6_._peg_._440 or 1423814_._6_._peg_._958) or 1423814_._6_._peg_._1054

24. Deoxyguanosine:orthophosphate ribosyltransferase, EC 2.4.2.1, 2.4.2.4
   Guanine + deoxyribose-1-phosphate -> Phosphate + Deoxyguanosine  (cytosol)

25. ATP:deoxyguanosine 5'-phosphotransferase, EC 2.7.1.113
   ATP + Deoxyguanosine <-> ADP + H+ + dGMP  (cytosol)
   Genes: ((1423814_._6_._peg_._1107 or 1423814_._6_._peg_._403) and (1423814_._6_._peg_._1107 or 1423814_._6_._peg_._403)) or (1423814_._6_._peg_._1107 or 1423814_._6_._peg_._403)

26. ATP:(d)GMP phosphotransferase, EC 2.7.4.12, 2.7.4.8
   ATP + H+ + dGMP <-> ADP + dGDP  (cytosol)
   Genes: 1423814_._6_._peg_._1201 or 1423814_._6_._peg_._1201

27. IMP:diphosphate phospho-D-ribosyltransferase, EC 2.4.2.8
   PRPP + HYXN -> PPi + H+ + IMP  (cytosol)
   Genes: 1423814_._6_._peg_._440 or 1423814_._6_._peg_._958

28. AMP:diphosphate phospho-D-ribosyltransferase, EC 2.4.2.7, 2.4.2.8
   PRPP + Adenine -> PPi + AMP + H+  (cytosol)
   Genes: 1423814_._6_._peg_._1760

29. 5-phosphoribosylamine:diphosphate phospho-alpha-D-ribosyltransferase (glutamate-amidating), EC 2.4.2.14
   H2O + L-Glutamine + PRPP -> PPi + L-Glutamate + H+ + 5-Phosphoribosylamine  (cytosol)
   Genes: 1423814_._6_._peg_._622

30. 5-Phospho-D-ribosylamine:glycine ligase (ADP-forming), EC 6.3.4.13
   ATP + Glycine + 5-Phosphoribosylamine -> ADP + Phosphate + H+ + GAR  (cytosol)
   Genes: 1423814_._6_._peg_._618

31. ATP:GDP phosphotransferase, EC 2.7.4.6
   ATP + GDP <-> ADP + GTP  (cytosol)
   Genes: 1423814_._6_._peg_._695

32. 1-(5-Phosphoribosyl)-5-amino-4-carboxyimidazole:L-aspartate ligase (ADP-forming), EC 6.3.2.6
   ATP + L-Aspartate + 5'-Phosphoribosyl-4-carboxy-5-aminoimidazole -> ADP + Phosphate + H+ + SAICAR  (cytosol)
   Genes: 1423814_._6_._peg_._626 or 1423814_._6_._peg_._621

33. ATP:IDP phosphotransferase, EC 2.7.4.6
   ATP + IDP <-> ADP + ITP  (cytosol)
   Genes: 1423814_._6_._peg_._695

34. ADPribose ribophosphohydrolase, EC 3.6.1.-, 3.6.1.13, 3.6.1.21
   H2O + ADPribose -> AMP + 2 H+ + ribose-5-phosphate  (cytosol)
   Genes: 1423814_._6_._peg_._281 or 1423814_._6_._peg_._70

35. ATP:deoxyadenosine 5'-phosphotransferase, EC 2.7.1.76
   ATP + Deoxyadenosine <-> ADP + H+ + dAMP  (cytosol)
   Genes: (1423814_._6_._peg_._1107 or 1423814_._6_._peg_._403) and (1423814_._6_._peg_._1107 or 1423814_._6_._peg_._403)

36. ATP:dAMP phosphotransferase, EC 2.7.4.11, 2.7.4.3
   ATP + H+ + dAMP <-> ADP + dADP  (cytosol)
   Genes: 1423814_._6_._peg_._1069

37. ATP:dADP phosphotransferase, EC 2.7.4.6
   ATP + dADP <-> ADP + dATP  (cytosol)
   Genes: 1423814_._6_._peg_._695

38. 2'-Deoxyadenosine 5'-diphosphate:oxidized-thioredoxin 2'-oxidoreductase, EC 1.17.4.1
   ADP + trdrd -> H2O + dADP + trdox  (cytosol)
   Genes: 1423814_._6_._peg_._1608 and 1423814_._6_._peg_._541 and 1423814_._6_._peg_._542

39. ATP:GTP 3'-diphosphotransferase, EC 2.7.6.5
   ATP + GTP <-> AMP + 2 H+ + Guanosine 5'-triphosphate,3'-diphosphate  (cytosol)
   Genes: 1423814_._6_._peg_._1375 or (1423814_._6_._peg_._255 or 1423814_._6_._peg_._49)

40. ATP:adenosine 5'-phosphotransferase, EC 2.7.1.20, 2.7.1.74
   ATP + Adenosine <-> ADP + AMP + H+  (cytosol)
   Genes: 1423814_._6_._peg_._1667

41. 2'-Deoxyguanosine 5'-diphosphate:oxidized-thioredoxin 2'-oxidoreductase, EC 1.17.4.1
   GDP + trdrd -> H2O + dGDP + trdox  (cytosol)
   Genes: 1423814_._6_._peg_._1608 and 1423814_._6_._peg_._541 and 1423814_._6_._peg_._542

42. ATP:carbamate phosphotransferase, EC 2.7.2.2
   ATP + CO2 + NH3 <-> ADP + 2 H+ + Carbamoylphosphate  (cytosol)
   Genes: 1423814_._6_._peg_._1518

43. 5-Hydroxyisourate amidohydrolase, EC 3.5.2.17
   H2O + 5-Hydroxyisourate -> H+ + 5-Hydroxy-2-oxo-4-ureido-2,5-dihydro-1H-imidazole-5-carboxylate  (cytosol)
   Genes: 1423814_._6_._peg_._879

44. rxn04457
   5-Hydroxy-2-oxo-4-ureido-2,5-dihydro-1H-imidazole-5-carboxylate -> CO2 + (R)-Allantoin  (cytosol)

45. 2'-Deoxyadenosine 5'-triphosphate:oxydized-thioredoxin 2'-oxidoreductase, EC 1.17.4.2
   ATP + trdrd -> H2O + dATP + trdox  (cytosol)
   Genes: 1423814_._6_._peg_._1318

Genes: 1423814_._6_._peg_._440, 1423814_._6_._peg_._958, 1423814_._6_._peg_._1567, 1423814_._6_._peg_._694, 1423814_._6_._peg_._632, 1423814_._6_._peg_._1375, 1423814_._6_._peg_._42, 1423814_._6_._peg_._1069, 1423814_._6_._peg_._1318, 1423814_._6_._peg_._1107, 1423814_._6_._peg_._403, 1423814_._6_._peg_._1178, 1423814_._6_._peg_._1760, 1423814_._6_._peg_._622, 1423814_._6_._peg_._695, 1423814_._6_._peg_._41, 1423814_._6_._peg_._1201, 1423814_._6_._peg_._626, 1423814_._6_._peg_._621, 1423814_._6_._peg_._1054, 1423814_._6_._peg_._619, 1423814_._6_._peg_._281, 1423814_._6_._peg_._70, 1423814_._6_._peg_._618, 1423814_._6_._peg_._1608, 1423814_._6_._peg_._541, 1423814_._6_._peg_._542, 1423814_._6_._peg_._255, 1423814_._6_._peg_._49, 1423814_._6_._peg_._2, 1423814_._6_._peg_._623, 1423814_._6_._peg_._624, 1423814_._6_._peg_._625, 1423814_._6_._peg_._1667, 1423814_._6_._peg_._1518, 1423814_._6_._peg_._879, 1423814_._6_._peg_._1094, 1423814_._6_._peg_._620

Subsystem: Purine metabolism